Arachidonic acid metabolism in Homo sapiens
Subsystem of Generic genome-scale metabolic model of Homo sapiens (jyryu3161/troppo), a genome-scale metabolic model of Homo sapiens. It holds 73 reactions and 99 genes.

- arachidonate + H+ + NADPH + O2 => 7-HETE + H2O + NADP+ in the cytosol. HMR_0931 (EC 1.14.14.1), encoded by CYP3A43 or CYP2D6 or CYP3A5 or CYP2C18 or CYP2E1 or CYP2J2 or CYP19A1 or CYP1B1 or CYP2C9 or CYP2C8 or CYP1A1 or CYP1A2 or CYP4B1 or CYP2U1 or CYP3A4 or CYP3A7 or CYP2C19 or CYP2S1 or CYP4F11 or CYP4Z1 or CYP4F12 or CYP4X1 or CYP4F8 or CYP2B6 or CYP2F1 or CYP2A13 or CYP2A7 or CYP2A6 or CYP3A7-CYP3A51P.
- arachidonate + H+ + NADPH + O2 => 8-HETE + H2O + NADP+ in the cytosol. HMR_0932 (EC 1.14.14.1), encoded by CYP3A43 or CYP2D6 or CYP3A5 or CYP2C18 or CYP2E1 or CYP2J2 or CYP19A1 or CYP1B1 or CYP2C9 or CYP2C8 or CYP1A1 or CYP1A2 or CYP4B1 or CYP2U1 or CYP3A4 or CYP3A7 or CYP2C19 or CYP2S1 or CYP4F11 or CYP4Z1 or CYP4F12 or CYP4X1 or CYP4F8 or CYP2B6 or CYP2F1 or CYP2A13 or CYP2A7 or CYP2A6 or CYP3A7-CYP3A51P.
- arachidonate + H+ + NADPH + O2 => 9-HETE + H2O + NADP+ in the cytosol. HMR_0933 (EC 1.14.14.1), encoded by CYP3A43 or CYP2D6 or CYP3A5 or CYP2C18 or CYP2E1 or CYP2J2 or CYP19A1 or CYP1B1 or CYP2C9 or CYP2C8 or CYP1A1 or CYP1A2 or CYP4B1 or CYP2U1 or CYP3A4 or CYP3A7 or CYP2C19 or CYP2S1 or CYP4F11 or CYP4Z1 or CYP4F12 or CYP4X1 or CYP4F8 or CYP2B6 or CYP2F1 or CYP2A13 or CYP2A7 or CYP2A6 or CYP3A7-CYP3A51P.
- arachidonate + H+ + NADPH + O2 => 10-HETE + H2O + NADP+ in the cytosol. HMR_0934 (EC 1.14.14.1), encoded by CYP3A43 or CYP2D6 or CYP3A5 or CYP2C18 or CYP2E1 or CYP2J2 or CYP19A1 or CYP1B1 or CYP2C9 or CYP2C8 or CYP1A1 or CYP1A2 or CYP4B1 or CYP2U1 or CYP3A4 or CYP3A7 or CYP2C19 or CYP2S1 or CYP4F11 or CYP4Z1 or CYP4F12 or CYP4X1 or CYP4F8 or CYP2B6 or CYP2F1 or CYP2A13 or CYP2A7 or CYP2A6 or CYP3A7-CYP3A51P.
- arachidonate + H+ + NADPH + O2 => 11-HETE + H2O + NADP+ in the cytosol. HMR_0935 (EC 1.14.14.1), encoded by CYP3A43 or CYP2D6 or CYP3A5 or CYP2C18 or CYP2E1 or CYP2J2 or CYP19A1 or CYP1B1 or CYP2C9 or CYP2C8 or CYP1A1 or CYP1A2 or CYP4B1 or CYP2U1 or CYP3A4 or CYP3A7 or CYP2C19 or CYP2S1 or CYP4F11 or CYP4Z1 or CYP4F12 or CYP4X1 or CYP4F8 or CYP2B6 or CYP2F1 or CYP2A13 or CYP2A7 or CYP2A6 or CYP3A7-CYP3A51P.
- arachidonate + H+ + NADPH + O2 => 13-HETE + H2O + NADP+ in the cytosol. HMR_0936 (EC 1.14.14.1), encoded by CYP3A43 or CYP2D6 or CYP3A5 or CYP2C18 or CYP2E1 or CYP2J2 or CYP19A1 or CYP1B1 or CYP2C9 or CYP2C8 or CYP1A1 or CYP1A2 or CYP4B1 or CYP2U1 or CYP3A4 or CYP3A7 or CYP2C19 or CYP2S1 or CYP4F11 or CYP4Z1 or CYP4F12 or CYP4X1 or CYP4F8 or CYP2B6 or CYP2F1 or CYP2A13 or CYP2A7 or CYP2A6 or CYP3A7-CYP3A51P.
- arachidonate + H+ + NADPH + O2 => 16(R)-HETE + H2O + NADP+ in the cytosol. HMR_0937 (EC 1.14.14.1), encoded by CYP3A43 or CYP2D6 or CYP3A5 or CYP2C18 or CYP2E1 or CYP2J2 or CYP19A1 or CYP1B1 or CYP2C9 or CYP2C8 or CYP1A1 or CYP1A2 or CYP4B1 or CYP2U1 or CYP3A4 or CYP3A7 or CYP2C19 or CYP2S1 or CYP4F11 or CYP4Z1 or CYP4F12 or CYP4X1 or CYP4F8 or CYP2B6 or CYP2F1 or CYP2A13 or CYP2A7 or CYP2A6. KEGG R07054; MetaNetX MNXR110764.
- arachidonate + H+ + NADPH + O2 => 17-HETE + H2O + NADP+ in the cytosol. HMR_0938 (EC 1.14.14.1), encoded by CYP3A43 or CYP2D6 or CYP3A5 or CYP2C18 or CYP2E1 or CYP2J2 or CYP19A1 or CYP1B1 or CYP2C9 or CYP2C8 or CYP1A1 or CYP1A2 or CYP4B1 or CYP2U1 or CYP3A4 or CYP3A7 or CYP2C19 or CYP2S1 or CYP4F11 or CYP4Z1 or CYP4F12 or CYP4X1 or CYP4F8 or CYP2B6 or CYP2F1 or CYP2A13 or CYP2A7 or CYP2A6 or CYP3A7-CYP3A51P.
- arachidonate + H+ + NADPH + O2 => 18-HETE + H2O + NADP+ in the cytosol. HMR_0939 (EC 1.14.14.1), encoded by CYP3A43 or CYP2D6 or CYP3A5 or CYP2C18 or CYP2E1 or CYP2J2 or CYP19A1 or CYP1B1 or CYP2C9 or CYP2C8 or CYP1A1 or CYP1A2 or CYP4B1 or CYP2U1 or CYP3A4 or CYP3A7 or CYP2C19 or CYP2S1 or CYP4F11 or CYP4Z1 or CYP4F12 or CYP4X1 or CYP4F8 or CYP2B6 or CYP2F1 or CYP2A13 or CYP2A7 or CYP2A6 or CYP3A7-CYP3A51P.
- arachidonate + H+ + NADPH + O2 => 19(S)-HETE + H2O + NADP+ in the cytosol. HMR_0940 (EC 1.14.14.1), encoded by CYP3A43 or CYP2D6 or CYP3A5 or CYP2C18 or CYP2E1 or CYP2J2 or CYP19A1 or CYP1B1 or CYP2C9 or CYP2C8 or CYP1A1 or CYP1A2 or CYP4B1 or CYP2U1 or CYP3A4 or CYP3A7 or CYP2C19 or CYP2S1 or CYP4F11 or CYP4Z1 or CYP4F12 or CYP4X1 or CYP4F8 or CYP2B6 or CYP2F1 or CYP2A13 or CYP2A7 or CYP2A6. KEGG R07046; MetaNetX MNXR110756.
- arachidonate + H+ + NADPH + O2 => 5,6-EET + H2O + NADP+ in the cytosol. Unspecific Monooxygenase (EC 1.14.14.1), encoded by CYP3A43 or CYP2D6 or CYP3A5 or CYP2C18 or CYP2E1 or CYP2J2 or CYP19A1 or CYP1B1 or CYP2C9 or CYP2C8 or CYP1A1 or CYP1A2 or CYP4B1 or CYP2U1 or CYP3A4 or CYP3A7 or CYP2C19 or CYP2S1 or CYP4F11 or CYP4Z1 or CYP4F12 or CYP4X1 or CYP4F8 or CYP2B6 or CYP2F1 or CYP2A13 or CYP2A7 or CYP2A6. KEGG R07052; MetaNetX MNXR110762.
- 5,6-EET + H2O => 5,6-DHET in the cytosol. HMR_0945 (EC 3.3.2.9, 3.3.2.10), encoded by EPHX2 or EPHX1. KEGG R07111; MetaNetX MNXR110819.
- arachidonate + FADH2 + O2 => 5,6-EET + FAD + H2O in the cytosol. HMR_0943 (EC 1.14.14.1), encoded by CYP3A43 or CYP2D6 or CYP3A5 or CYP2C18 or CYP2E1 or CYP2J2 or CYP19A1 or CYP1B1 or CYP2C9 or CYP2C8 or CYP1A1 or CYP1A2 or CYP4B1 or CYP2U1 or CYP3A4 or CYP3A7 or CYP2C19 or CYP2S1 or CYP4F11 or CYP4Z1 or CYP4F12 or CYP4X1 or CYP4F8 or CYP2B6 or CYP2F1 or CYP2A13 or CYP2A7 or CYP2A6 or CYP3A7-CYP3A51P. PMID 8651708. MetaNetX MNXR103862.
- arachidonate + FADH2 + O2 => 5,6-EET + FAD + H2O in the endoplasmic reticulum. HMR_0944 (EC 1.14.14.1), encoded by CYP3A43 or CYP2D6 or CYP3A5 or CYP2C18 or CYP2E1 or CYP2J2 or CYP19A1 or CYP1B1 or CYP2C9 or CYP2C8 or CYP1A1 or CYP1A2 or CYP4B1 or CYP2U1 or CYP3A4 or CYP3A7 or CYP2C19 or CYP2S1 or CYP4F11 or CYP4Z1 or CYP4F12 or CYP4X1 or CYP4F8 or CYP2B6 or CYP2F1 or CYP2A13 or CYP2A7 or CYP2A6 or CYP3A7-CYP3A51P. PMID 8651708. MetaNetX MNXR103862.
- arachidonate + H+ + NADPH + O2 => 8,9-EET + H2O + NADP+ in the cytosol. Unspecific Monooxygenase (EC 1.14.14.1), encoded by CYP3A43 or CYP2D6 or CYP3A5 or CYP2C18 or CYP2E1 or CYP2J2 or CYP19A1 or CYP1B1 or CYP2C9 or CYP2C8 or CYP1A1 or CYP1A2 or CYP4B1 or CYP2U1 or CYP3A4 or CYP3A7 or CYP2C19 or CYP2S1 or CYP4F11 or CYP4Z1 or CYP4F12 or CYP4X1 or CYP4F8 or CYP2B6 or CYP2F1 or CYP2A13 or CYP2A7 or CYP2A6. KEGG R07051; MetaNetX MNXR110761.
- 8,9-EET + H2O => 8,9-DHET in the cytosol. HMR_0949 (EC 3.3.2.9, 3.3.2.10), encoded by EPHX2 or EPHX1. KEGG R07110; MetaNetX MNXR110818.
- arachidonate + FADH2 + O2 => 8,9-EET + FAD + H2O in the cytosol. HMR_0947 (EC 1.14.14.1), encoded by CYP3A43 or CYP2D6 or CYP3A5 or CYP2C18 or CYP2E1 or CYP2J2 or CYP19A1 or CYP1B1 or CYP2C9 or CYP2C8 or CYP1A1 or CYP1A2 or CYP4B1 or CYP2U1 or CYP3A4 or CYP3A7 or CYP2C19 or CYP2S1 or CYP4F11 or CYP4Z1 or CYP4F12 or CYP4X1 or CYP4F8 or CYP2B6 or CYP2F1 or CYP2A13 or CYP2A7 or CYP2A6 or CYP3A7-CYP3A51P. PMID 8651708. MetaNetX MNXR103864.
- arachidonate + FADH2 + O2 => 8,9-EET + FAD + H2O in the endoplasmic reticulum. HMR_0948 (EC 1.14.14.1), encoded by CYP3A43 or CYP2D6 or CYP3A5 or CYP2C18 or CYP2E1 or CYP2J2 or CYP19A1 or CYP1B1 or CYP2C9 or CYP2C8 or CYP1A1 or CYP1A2 or CYP4B1 or CYP2U1 or CYP3A4 or CYP3A7 or CYP2C19 or CYP2S1 or CYP4F11 or CYP4Z1 or CYP4F12 or CYP4X1 or CYP4F8 or CYP2B6 or CYP2F1 or CYP2A13 or CYP2A7 or CYP2A6 or CYP3A7-CYP3A51P. PMID 8651708. MetaNetX MNXR103864.
- arachidonate + H+ + NADPH + O2 => 11,12-EET + H2O + NADP+ in the cytosol. HMR 0950 (EC 1.14.14.1), encoded by CYP3A43 or CYP2D6 or CYP3A5 or CYP2C18 or CYP2E1 or CYP2J2 or CYP19A1 or CYP1B1 or CYP2C9 or CYP2C8 or CYP1A1 or CYP1A2 or CYP4B1 or CYP2U1 or CYP3A4 or CYP3A7 or CYP2C19 or CYP2S1 or CYP4F11 or CYP4Z1 or CYP4F12 or CYP4X1 or CYP4F8 or CYP2B6 or CYP2F1 or CYP2A13 or CYP2A7 or CYP2A6. KEGG R07050; MetaNetX MNXR110760.
- 11,12-EET + H2O => 11,12-DHET in the cytosol. HMR_0953 (EC 3.3.2.9, 3.3.2.10), encoded by EPHX2 or EPHX1. KEGG R07109; MetaNetX MNXR110817.
- 11,12-EET + ATP + CoA + 2 H2O + NAD+ + O2 => 9,10-epoxy-(6Z,12Z)-octadecadienoic acid + acetyl-CoA + AMP + H2O2 + NADH + PPi in the cytosol. HMR_1065 (EC 1.1.1.35, 1.3.3.6, 2.3.1.154, 2.3.1.16, 3.1.2.2, 4.2.1.17, 5.1.99.4, 6.2.1.-), encoded by ACAA1 or HSD17B10 or HADHA or ACOX3 or ACOT7 or ACOT8 or ACOT2 or ECHS1 or SLC27A1 or HSD17B4 or BAAT or HADHB or HADH or SLC27A2 or SLC27A3 or AASDH or ACOX1 or ACSF2 or SLC27A4 or ACAA2 or ACSF3 or ACOT4 or ACOT1 or AMACR.
- 9,10-epoxy-(6Z,12Z)-octadecadienoic acid + ATP + CoA + 2 H2O + NAD+ + O2 => 7,8-epoxy-(4Z,10Z)-hexadecadienoic acid + acetyl-CoA + AMP + 2 H+ + H2O2 + NADH + PPi in the cytosol. HMR_1066 (EC 1.1.1.35, 1.3.3.6, 2.3.1.154, 2.3.1.16, 3.1.2.2, 4.2.1.17, 5.1.99.4, 6.2.1.-), encoded by ACAA1 or HSD17B10 or HADHA or ACOX3 or ACOT7 or ACOT8 or ACOT2 or ECHS1 or SLC27A1 or HSD17B4 or BAAT or HADHB or HADH or SLC27A2 or SLC27A3 or AASDH or ACOX1 or ACSF2 or SLC27A4 or ACAA2 or ACSF3 or ACOT4 or ACOT1 or AMACR.
- 7,8-epoxy-(4Z,10Z)-hexadecadienoic acid + ATP + CoA + 2 H2O + NAD+ + O2 => 5,6-epoxy-(8Z)-tetradecenoic acid + acetyl-CoA + AMP + H2O2 + NADH + PPi in the cytosol. HMR_1067 (EC 1.1.1.35, 1.3.3.6, 2.3.1.154, 2.3.1.16, 3.1.2.2, 4.2.1.17, 5.1.99.4, 6.2.1.-), encoded by ACAA1 or HSD17B10 or HADHA or ACOX3 or ACOT7 or ACOT8 or ACOT2 or ECHS1 or SLC27A1 or HSD17B4 or BAAT or HADHB or HADH or SLC27A2 or SLC27A3 or AASDH or ACOX1 or ACSF2 or SLC27A4 or ACAA2 or ACSF3 or ACOT4 or ACOT1 or AMACR.
- arachidonate + FADH2 + O2 => 11,12-EET + FAD + H2O in the cytosol. HMR_0951 (EC 1.14.14.1), encoded by CYP3A43 or CYP2D6 or CYP3A5 or CYP2C18 or CYP2E1 or CYP2J2 or CYP19A1 or CYP1B1 or CYP2C9 or CYP2C8 or CYP1A1 or CYP1A2 or CYP4B1 or CYP2U1 or CYP3A4 or CYP3A7 or CYP2C19 or CYP2S1 or CYP4F11 or CYP4Z1 or CYP4F12 or CYP4X1 or CYP4F8 or CYP2B6 or CYP2F1 or CYP2A13 or CYP2A7 or CYP2A6 or CYP3A7-CYP3A51P. PMID 8651708. MetaNetX MNXR103863.
- arachidonate + H+ + NADPH + O2 => 14,15-EET + H2O + NADP+ in the cytosol. HMR 0954 (EC 1.14.14.1), encoded by CYP3A43 or CYP2D6 or CYP3A5 or CYP2C18 or CYP2E1 or CYP2J2 or CYP19A1 or CYP1B1 or CYP2C9 or CYP2C8 or CYP1A1 or CYP1A2 or CYP4B1 or CYP2U1 or CYP3A4 or CYP3A7 or CYP2C19 or CYP2S1 or CYP4F11 or CYP4Z1 or CYP4F12 or CYP4X1 or CYP4F8 or CYP2B6 or CYP2F1 or CYP2A13 or CYP2A7 or CYP2A6. KEGG R07048; MetaNetX MNXR110758.
- 14,15-EET + H2O => 14,15-DHET in the cytosol. HMR_0957 (EC 3.3.2.9, 3.3.2.10), encoded by EPHX2 or EPHX1. KEGG R07108; MetaNetX MNXR110816.
- 14,15-EET + ATP + CoA + 2 H2O + NAD+ + O2 => 12,13-epoxy-(6Z,9Z)-octadecadienoic acid + acetyl-CoA + AMP + H2O2 + NADH + PPi in the cytosol. HMR_1068 (EC 1.1.1.35, 1.3.3.6, 2.3.1.154, 2.3.1.16, 3.1.2.2, 4.2.1.17, 5.1.99.4, 6.2.1.-), encoded by ACAA1 or HSD17B10 or HADHA or ACOX3 or ACOT7 or ACOT8 or ACOT2 or ECHS1 or SLC27A1 or HSD17B4 or BAAT or HADHB or HADH or SLC27A2 or SLC27A3 or AASDH or ACOX1 or ACSF2 or SLC27A4 or ACAA2 or ACSF3 or ACOT4 or ACOT1 or AMACR.
- 12,13-epoxy-(6Z,9Z)-octadecadienoic acid + ATP + CoA + 2 H2O + NAD+ + O2 => 10,11-epoxy-(4Z,7Z)-hexadecadienoic acid + acetyl-CoA + AMP + 2 H+ + H2O2 + NADH + PPi in the cytosol. HMR_1069 (EC 1.1.1.35, 1.3.3.6, 2.3.1.154, 2.3.1.16, 3.1.2.2, 4.2.1.17, 5.1.99.4, 6.2.1.-), encoded by ACAA1 or HSD17B10 or HADHA or ACOX3 or ACOT7 or ACOT8 or ACOT2 or ECHS1 or SLC27A1 or HSD17B4 or BAAT or HADHB or HADH or SLC27A2 or SLC27A3 or AASDH or ACOX1 or ACSF2 or SLC27A4 or ACAA2 or ACSF3 or ACOT4 or ACOT1 or AMACR.
- 10,11-epoxy-(4Z,7Z)-hexadecadienoic acid + ATP + CoA + H+ + 2 H2O + NAD+ + O2 => 8,9-epoxy-(5Z)-tetradecenoic acid + acetyl-CoA + AMP + H2O2 + NADH + PPi in the cytosol. HMR_1070 (EC 1.1.1.35, 1.3.3.6, 2.3.1.154, 2.3.1.16, 3.1.2.2, 4.2.1.17, 5.1.99.4, 6.2.1.-), encoded by ACAA1 or HSD17B10 or HADHA or ACOX3 or ACOT7 or ACOT8 or ACOT2 or ECHS1 or SLC27A1 or HSD17B4 or BAAT or HADHB or HADH or SLC27A2 or SLC27A3 or AASDH or ACOX1 or ACSF2 or SLC27A4 or ACAA2 or ACSF3 or ACOT4 or ACOT1 or AMACR.
- arachidonate + FADH2 + O2 => 14,15-EET + FAD + H2O in the cytosol. HMR_0955 (EC 1.14.14.1), encoded by CYP3A43 or CYP2D6 or CYP3A5 or CYP2C18 or CYP2E1 or CYP2J2 or CYP19A1 or CYP1B1 or CYP2C9 or CYP2C8 or CYP1A1 or CYP1A2 or CYP4B1 or CYP2U1 or CYP3A4 or CYP3A7 or CYP2C19 or CYP2S1 or CYP4F11 or CYP4Z1 or CYP4F12 or CYP4X1 or CYP4F8 or CYP2B6 or CYP2F1 or CYP2A13 or CYP2A7 or CYP2A6 or CYP3A7-CYP3A51P. PMID 8651708. MetaNetX MNXR103865.
- arachidonate + FADH2 + O2 => 14,15-EET + FAD + H2O in the endoplasmic reticulum. HMR_0956 (EC 1.14.14.1), encoded by CYP3A43 or CYP2D6 or CYP3A5 or CYP2C18 or CYP2E1 or CYP2J2 or CYP19A1 or CYP1B1 or CYP2C9 or CYP2C8 or CYP1A1 or CYP1A2 or CYP4B1 or CYP2U1 or CYP3A4 or CYP3A7 or CYP2C19 or CYP2S1 or CYP4F11 or CYP4Z1 or CYP4F12 or CYP4X1 or CYP4F8 or CYP2B6 or CYP2F1 or CYP2A13 or CYP2A7 or CYP2A6 or CYP3A7-CYP3A51P. PMID 8651708. MetaNetX MNXR103865.
- arachidonate + O2 => 5(S)-HPETE in the cytosol. HMR_0958 (EC 1.13.11.34), encoded by ALOX5. PMID 3118366, 3164719, 3006030. KEGG R01595; MetaNetX MNXR124874.
- 5(S)-HPETE => H2O + leukotriene A4 in the cytosol. HMR_0959 (EC 1.13.11.34), encoded by ALOX5. PMID 3164719, 3118366, 3006030. KEGG R03058; MetaNetX MNXR107920.
- 5(S)-HPETE + 2 GSH => 5(S)-HETE + GSSG + H2O in the cytosol. Glutathione Peroxidase (EC 1.11.1.9), encoded by GPX7 or PRDX6 or GPX8 or GPX4 or GPX2 or GPX6 or GPX3 or GPX5 or GPX1. KEGG R07034; MetaNetX MNXR110745.
- 5(S)-HETE + NADP+ <=> 5-oxo-ETE + H+ + NADPH in the cytosol. HMR_0973 (EC 1.1.1.184), encoded by DHRS4 or CBR1 or CBR3. PMID 1326548, 7929234. MetaNetX MNXR103919.
- 5(S)-HPETE + 2 GSH => 5(S)-HETE + GSSG + H2O in the mitochondria. Glutathione Peroxidase (EC 1.11.1.9), encoded by GPX7 or PRDX6 or GPX8 or GPX4 or GPX2 or GPX6 or GPX3 or GPX5 or GPX1. KEGG R07034; MetaNetX MNXR110745.
- 5(S)-HETE + NADP+ <=> H+ + NADPH + 5-oxo-ETE in the mitochondria. Carbonyl Reductase (NADPH) (EC 1.1.1.184), encoded by DHRS4. PMID 1326548, 7929234. MetaNetX MNXR103919.
- O2 + 2 5-oxo-ETE => 2 5-oxo-12-HETE in the mitochondria. Arachidonate 12-Lipoxygenase (EC 1.13.11.31), no gene assigned. PMID 1326548, 7929234. MetaNetX MNXR103949.
- leukotriene B4 + NADP+ <=> H+ + NADPH + 5-oxo-12-HETE in the mitochondria. Carbonyl Reductase (NADPH) (EC 1.1.1.184), encoded by DHRS4. PMID 1326548, 7929234. MetaNetX MNXR103916.
- 5,12-DiHETE + NADP+ <=> 5-oxo-12-HETE + H+ + NADPH in the cytosol. Carbonyl Reductase (NADPH) (EC 1.1.1.184), encoded by DHRS4 or CBR1 or CBR3. PMID 7929234, 1326548. MetaNetX MNXR103916.
- 5-oxo-12-HETE <=> 5-oxo-6-trans-LTB4 in the cytosol. HMR 0979, no gene assigned. PMID 1326548, 7929234. MetaNetX MNXR103915.
- leukotriene B4 + NADP+ <=> 5-oxo-12-HETE + H+ + NADPH in the cytosol. Carbonyl Reductase (NADPH) (EC 1.1.1.184), encoded by CBR1 or CBR3. PMID 1326548, 7929234. MetaNetX MNXR103916.
- 11,12,15-THETA <=> 15H-11,12-EETA + H2O in the cytosol. HMR_0992 (EC 1.14.14.1), encoded by CYP3A43 or CYP2D6 or CYP3A5 or CYP2C18 or CYP2E1 or CYP2J2 or CYP19A1 or CYP1B1 or CYP2C9 or CYP2C8 or CYP1A1 or CYP1A2 or CYP4B1 or CYP2U1 or CYP3A4 or CYP3A7 or CYP2C19 or CYP2S1 or CYP4F11 or CYP4Z1 or CYP4F12 or CYP4X1 or CYP4F8 or CYP2B6 or CYP2F1 or CYP2A13 or CYP2A7 or CYP2A6. KEGG R07044; MetaNetX MNXR110754.
- 15(S)-HPETE <=> 15H-11,12-EETA in the cytosol. HMR_0991 (EC 1.14.14.1), encoded by CYP3A43 or CYP2D6 or CYP3A5 or CYP2C18 or CYP2E1 or CYP2J2 or CYP19A1 or CYP1B1 or CYP2C9 or CYP2C8 or CYP1A1 or CYP1A2 or CYP4B1 or CYP2U1 or CYP3A4 or CYP3A7 or CYP2C19 or CYP2S1 or CYP4F11 or CYP4Z1 or CYP4F12 or CYP4X1 or CYP4F8 or CYP2B6 or CYP2F1 or CYP2A13 or CYP2A7 or CYP2A6. KEGG R07042; MetaNetX MNXR110752.
- 11,14,15-THETA <=> 11h-14,15-EETA + H2O in the cytosol. HMR_0994 (EC 1.14.14.1), encoded by CYP3A43 or CYP2D6 or CYP3A5 or CYP2C18 or CYP2E1 or CYP2J2 or CYP19A1 or CYP1B1 or CYP2C9 or CYP2C8 or CYP1A1 or CYP1A2 or CYP4B1 or CYP2U1 or CYP3A4 or CYP3A7 or CYP2C19 or CYP2S1 or CYP4F11 or CYP4Z1 or CYP4F12 or CYP4X1 or CYP4F8 or CYP2B6 or CYP2F1 or CYP2A13 or CYP2A7 or CYP2A6. KEGG R07045; MetaNetX MNXR110755.
- 11h-14,15-EETA <=> 15(S)-HPETE in the cytosol. HMR_0993 (EC 1.14.14.1), encoded by CYP3A43 or CYP2D6 or CYP3A5 or CYP2C18 or CYP2E1 or CYP2J2 or CYP19A1 or CYP1B1 or CYP2C9 or CYP2C8 or CYP1A1 or CYP1A2 or CYP4B1 or CYP2U1 or CYP3A4 or CYP3A7 or CYP2C19 or CYP2S1 or CYP4F11 or CYP4Z1 or CYP4F12 or CYP4X1 or CYP4F8 or CYP2B6 or CYP2F1 or CYP2A13 or CYP2A7 or CYP2A6. KEGG R07043; MetaNetX MNXR110753.
- (5S,6S)-epoxy-(15R)-hydroxy-ETE + H2O <=> 15-epi-lipoxin A4 in the cytosol. HMR_1002 (EC 3.3.2.9, 3.3.2.10), encoded by EPHX2 or EPHX1. PMID 11323741, 9870464, 11323741. MetaNetX MNXR103586.
- (5S,6S)-epoxy-(15R)-hydroxy-ETE + H2O <=> 15-epi-lipoxin A4 in the peroxisome. HMR_1003 (EC 3.3.2.9, 3.3.2.10), encoded by EPHX2 or EPHX1. PMID 11323741, 9870464, 11323741. MetaNetX MNXR103586.
- (5S,6S)-epoxy-(15R)-hydroxy-ETE + H2O <=> 15-epi-lipoxin A4 in the endoplasmic reticulum. HMR_1004 (EC 3.3.2.9, 3.3.2.10), encoded by EPHX2 or EPHX1. PMID 11323741, 9870464, 11323741. MetaNetX MNXR103586.
- (5S,6S)-epoxy-(15R)-hydroxy-ETE + H2O <=> 15-epi-lipoxin B4 in the cytosol. HMR_1006 (EC 3.3.2.9, 3.3.2.10), encoded by EPHX2 or EPHX1. PMID 11323741, 11323741, 9870464. MetaNetX MNXR103588.
- (5S,6S)-epoxy-(15R)-hydroxy-ETE + H2O <=> 15-epi-lipoxin B4 in the peroxisome. HMR_1007 (EC 3.3.2.9, 3.3.2.10), encoded by EPHX2 or EPHX1. PMID 11323741, 11323741, 9870464. MetaNetX MNXR103588.
- (5S,6S)-epoxy-(15R)-hydroxy-ETE + H2O <=> 15-epi-lipoxin B4 in the endoplasmic reticulum. HMR_1008 (EC 3.3.2.9, 3.3.2.10), encoded by EPHX2 or EPHX1. PMID 11323741, 11323741, 9870464. MetaNetX MNXR103588.
- 5,6-epoxytetraene + H2O <=> lipoxin B4 in the cytosol. HMR_1020 (EC 3.3.2.9, 3.3.2.10), encoded by EPHX2 or EPHX1. PMID 11323741, 9870464. KEGG R07032; MetaNetX MNXR103779, MNXR110744.
- 5,6-epoxytetraene + H2O <=> lipoxin B4 in the nucleus. HMR_1021 (EC 3.3.2.9, 3.3.2.10), encoded by EPHX2 or EPHX1. PMID 11323741, 9870464. KEGG R07032; MetaNetX MNXR103779, MNXR110744.
- 5,6-epoxytetraene + H2O <=> lipoxin B4 in the endoplasmic reticulum. HMR_1022 (EC 3.3.2.9, 3.3.2.10), encoded by EPHX2 or EPHX1. PMID 11323741, 9870464. KEGG R07032; MetaNetX MNXR103779, MNXR110744.
- 5,6-epoxytetraene + H2O <=> lipoxin B4 in the peroxisome. HMR_1023 (EC 3.3.2.9, 3.3.2.10), encoded by EPHX2 or EPHX1. PMID 11323741, 9870464. KEGG R07032; MetaNetX MNXR103779, MNXR110744.
- 5,6-epoxytetraene + H2O <=> lipoxin A4 in the cytosol. HMR_1025 (EC 3.3.2.9, 3.3.2.10), encoded by EPHX2 or EPHX1. PMID 9870464, 11323741. KEGG R07031; MetaNetX MNXR103780, MNXR110743.
- 5,6-epoxytetraene + H2O <=> lipoxin A4 in the nucleus. HMR_1026 (EC 3.3.2.9, 3.3.2.10), encoded by EPHX2 or EPHX1. PMID 9870464, 11323741. KEGG R07031; MetaNetX MNXR110743.
- 5,6-epoxytetraene + H2O <=> lipoxin A4 in the endoplasmic reticulum. HMR_1027 (EC 3.3.2.9, 3.3.2.10), encoded by EPHX2 or EPHX1. PMID 9870464, 11323741. KEGG R07031; MetaNetX MNXR103780, MNXR110743.
- 5,6-epoxytetraene + H2O <=> lipoxin A4 in the peroxisome. HMR_1028 (EC 3.3.2.9, 3.3.2.10), encoded by EPHX2 or EPHX1. PMID 9870464, 11323741. KEGG R07031; MetaNetX MNXR103780, MNXR110743.
- 12(S)-HPETE <=> hepoxilin B3 in the cytosol. HMR_1041 (EC 5.4.4.-), no gene assigned. KEGG R07040; MetaNetX MNXR110750.
- 12(S)-HPETE <=> hepoxilin A3 in the cytosol. HMR_1043 (EC 1.11.1.9), encoded by GPX7 or PRDX6 or GPX8 or GPX4 or GPX2 or GPX6 or GPX3 or GPX5 or GPX1. PMID 9837935, 3942774, 2377602, 10224163. KEGG R07039; MetaNetX MNXR103944, MNXR110749.
- GSH + hepoxilin A3 <=> hepoxilin A3-c in the cytosol. HMR_1050 (EC 2.5.1.18), encoded by MGST1 or GSTO2 or GSTP1 or MGST2 or GSTT2 or GSTZ1 or GSTT2B or GSTM1 or GSTM5 or GSTM3 or MGST3 or PTGES or GSTO1 or HPGDS or GSTM4 or GSTA4 or GSTA3 or GSTA5 or GSTK1 or GSTM2 or GSTA1 or GSTA2. PMID 9755286. MetaNetX MNXR103945.
- H2O + hepoxilin A3 <=> trioxilin A3 in the cytosol. HMR_1055 (EC 3.3.2.9, 3.3.2.10), encoded by EPHX2 or EPHX1. PMID 3942774. MetaNetX MNXR103943.
- 12(S)-HPETE <=> hepoxilin A3 in the extracellular. HMR_1045 (EC 1.11.1.9), encoded by GPX7 or PRDX6 or GPX8 or GPX4 or GPX2 or GPX6 or GPX3 or GPX5 or GPX1. PMID 9837935, 3942774, 2377602, 10224163. KEGG R07039; MetaNetX MNXR103944.
- 12(S)-HPETE <=> hepoxilin A3 in the peroxisome. HMR_1048 (EC 1.11.1.9), encoded by GPX7 or PRDX6 or GPX8 or GPX4 or GPX2 or GPX6 or GPX3 or GPX5 or GPX1. PMID 9837935, 3942774, 2377602, 10224163. KEGG R07039; MetaNetX MNXR103944.
- GSH + hepoxilin A3 <=> hepoxilin A3-c in the peroxisome. HMR_1054 (EC 2.5.1.18), encoded by MGST1 or GSTO2 or GSTP1 or MGST2 or GSTT2 or GSTZ1 or GSTT2B or GSTM1 or GSTM5 or GSTM3 or MGST3 or PTGES or GSTO1 or HPGDS or GSTM4 or GSTA4 or GSTA3 or GSTA5 or GSTK1 or GSTM2 or GSTA1 or GSTA2. PMID 9755286. MetaNetX MNXR103945.
- H2O + hepoxilin A3 <=> trioxilin A3 in the peroxisome. HMR_1058 (EC 3.3.2.9, 3.3.2.10), encoded by EPHX2 or EPHX1. PMID 3942774. MetaNetX MNXR103943.
- 12(S)-HPETE <=> hepoxilin A3 in the endoplasmic reticulum. HMR_1049 (EC 1.11.1.9), encoded by GPX7 or PRDX6 or GPX8 or GPX4 or GPX2 or GPX6 or GPX3 or GPX5 or GPX1. PMID 9837935, 3942774, 2377602, 10224163. KEGG R07039; MetaNetX MNXR103944.
- H2O + hepoxilin A3 <=> trioxilin A3 in the endoplasmic reticulum. HMR_1057 (EC 3.3.2.9, 3.3.2.10), encoded by EPHX2 or EPHX1. PMID 3942774. MetaNetX MNXR103943.
- 12(S)-HETE + H+ + NADH <=> 12-hetre + NAD+ in the cytosol. HMR_1074 (EC 1.3.1.-), encoded by PTGR1 or HSD17B12 or TECRL.
- arachidonyl-CoA + H2O => arachidonate + CoA + H+ in the peroxisome. HMR_3015 (EC 3.1.2.2, 3.1.2.22), encoded by ACOT7 or ACOT2 or PPT1 or BAAT or ACOT4 or ACOT1 or ACOT6 or PPT2 or EGFL8. PMID 10092594, 6151837. KEGG R08183; MetaNetX MNXR105320, MNXR99131.
- arachidonate + H+ + NADPH + O2 => 15(R)-HETE + H2O + NADP+ in the peroxisome. HMR_0996 (EC 1.14.99.1), encoded by PTGS2 or PTGS1.